A KEGG organism pathway
Organism: Clostridium botulinum A2 (Prokaryotes > Bacteria > Clostridia > Clostridium)
Derived from the reference map by orthology, which does not show that the pathway is active here.

Reaction sequence 1:
1) alpha-D-Glucose => alpha-D-Glucose 6-phosphate. ATP + alpha-D-Glucose <=> ADP + alpha-D-Glucose 6-phosphate (R01786, EC 2.7.1.2). Catalysed by glucokinase: CLM_1845.
2) alpha-D-Glucose 6-phosphate <=> D-Fructose 6-phosphate (R13199, EC 5.3.1.9). Catalysed by glucose-6-phosphate isomerase: pgi (CLM_3712).
3) D-Fructose 6-phosphate => D-Fructose 1,6-bisphosphate. ATP + D-Fructose 6-phosphate <=> ADP + D-Fructose 1,6-bisphosphate (R00756, EC 2.7.1.11). Catalysed by 6-phosphofructokinase 1: pfkA (CLM_3835).
4) D-Fructose 1,6-bisphosphate <=> Glycerone phosphate + D-Glyceraldehyde 3-phosphate (R01068, EC 4.1.2.13). Catalysed by fructose-bisphosphate aldolase, class II: fba (CLM_0242).
5) Glycerone phosphate <=> D-Glyceraldehyde 3-phosphate. D-Glyceraldehyde 3-phosphate <=> Glycerone phosphate (R01015, EC 5.3.1.1). Catalysed by triosephosphate isomerase (TIM): tpiA (CLM_0278).
6) D-Glyceraldehyde 3-phosphate <=> 3-Phospho-D-glyceroyl phosphate. D-Glyceraldehyde 3-phosphate + Orthophosphate + NAD+ <=> 3-Phospho-D-glyceroyl phosphate + NADH + H+ (R01061, EC 1.2.1.12, 1.2.1.59). Catalysed by glyceraldehyde 3-phosphate dehydrogenase (phosphorylating): gap (CLM_0276); glyceraldehyde-3-phosphate dehydrogenase (NAD(P)+) (phosphorylating): gap (CLM_1253). Alternatively: D-Glyceraldehyde 3-phosphate + Orthophosphate + NADP+ <=> 3-Phospho-D-glyceroyl phosphate + NADPH + H+ (R01063, EC 1.2.1.59). Catalysed by glyceraldehyde-3-phosphate dehydrogenase (NAD(P)+) (phosphorylating): gap.
7) 3-Phospho-D-glyceroyl phosphate <=> 3-Phospho-D-glycerate. ATP + 3-Phospho-D-glycerate <=> ADP + 3-Phospho-D-glyceroyl phosphate (R01512, EC 2.7.2.3). Catalysed by phosphoglycerate kinase: pgk (CLM_0277).
8) 3-Phospho-D-glycerate <=> 2-Phospho-D-glycerate. 2-Phospho-D-glycerate <=> 3-Phospho-D-glycerate (R01518, EC 5.4.2.12). Catalysed by 2,3-bisphosphoglycerate-independent phosphoglycerate mutase: gpmI (CLM_0279).
9) 2-Phospho-D-glycerate <=> Phosphoenolpyruvate. 2-Phospho-D-glycerate <=> Phosphoenolpyruvate + H2O (R00658, EC 4.2.1.11). Catalysed by enolase 1/2/3: eno (CLM_0280).
10) Phosphoenolpyruvate => Pyruvate. ATP + Pyruvate <=> ADP + Phosphoenolpyruvate (R00200, EC 2.7.1.40). Catalysed by pyruvate kinase: pykA (CLM_3834).

Reaction sequence 2 (genes listed for only part of it):
1) Pyruvate + Thiamin diphosphate => 2-(alpha-Hydroxyethyl)thiamine diphosphate. Reaction R00014. No gene is listed for this step.
2) 2-(alpha-Hydroxyethyl)thiamine diphosphate + Enzyme N6-(lipoyl)lysine => [Dihydrolipoyllysine-residue acetyltransferase] S-acetyldihydrolipoyllysine + Thiamin diphosphate. Reaction R03270. No gene is listed for this step.
3) [Dihydrolipoyllysine-residue acetyltransferase] S-acetyldihydrolipoyllysine <=> Acetyl-CoA + Enzyme N6-(dihydrolipoyl)lysine. Acetyl-CoA + Enzyme N6-(dihydrolipoyl)lysine <=> CoA + [Dihydrolipoyllysine-residue acetyltransferase] S-acetyldihydrolipoyllysine (R02569, EC 2.3.1.12). Catalysed by pyruvate dehydrogenase E2 component (dihydrolipoyllysine-residue acetyltransferase): acoC (CLM_1874).
- Alternative to steps 1-3: Pyruvate => Acetyl-CoA. Pyruvate + CoA + NAD+ <=> Acetyl-CoA + CO2 + NADH + H+ (R00209, EC 1.2.1.104). Catalysed by dihydrolipoyl dehydrogenase: lpdA (CLM_0819), acoL (CLM_1875); pyruvate dehydrogenase E2 component (dihydrolipoyllysine-residue acetyltransferase): acoC. Alternatively: 2 Reduced ferredoxin + Acetyl-CoA + CO2 + 2 H+ <=> 2 Oxidized ferredoxin + Pyruvate + CoA (R01196, EC 1.2.7.1, 1.2.7.11). Catalysed by 2-oxoglutarate/2-oxoacid ferredoxin oxidoreductase subunit alpha: CLM_3889; 2-oxoglutarate/2-oxoacid ferredoxin oxidoreductase subunit beta: CLM_3888; pyruvate-ferredoxin/flavodoxin oxidoreductase: CLM_3126, CLM_1345. Alternatively: Pyruvate + CoA + Oxidized flavodoxin <=> Acetyl-CoA + CO2 + Reduced flavodoxin (R10866, EC 1.2.8.1). Catalysed by pyruvate-ferredoxin/flavodoxin oxidoreductase: CLM_3126, CLM_1345.
4) Enzyme N6-(dihydrolipoyl)lysine <=> Enzyme N6-(lipoyl)lysine. Enzyme N6-(dihydrolipoyl)lysine + NAD+ <=> Enzyme N6-(lipoyl)lysine + NADH + H+ (R07618, EC 1.8.1.4). Catalysed by dihydrolipoyl dehydrogenase: lpdA, acoL.

Further reactions:
- D-Fructose 1,6-bisphosphate => D-Fructose 6-phosphate. D-Fructose 1,6-bisphosphate + H2O <=> D-Fructose 6-phosphate + Orthophosphate (R00762, EC 3.1.3.11). Catalysed by fructose-1,6-bisphosphatase II: glpX (CLM_2979); fructose-1,6-bisphosphatase III: CLM_0607.
- beta-D-Glucose => beta-D-Glucose 6-phosphate. ATP + beta-D-Glucose <=> ADP + beta-D-Glucose 6-phosphate (R01600, EC 2.7.1.2). Catalysed by glucokinase: CLM_1845.
- alpha-D-Glucose 6-phosphate <=> beta-D-Glucose 6-phosphate (R02739, EC 5.3.1.9). Catalysed by glucose-6-phosphate isomerase: pgi.
- alpha-D-Glucose 6-phosphate <=> beta-D-Fructose 6-phosphate (R02740, EC 5.3.1.9). Catalysed by glucose-6-phosphate isomerase: pgi.
- D-Glyceraldehyde 3-phosphate => 3-Phospho-D-glycerate. D-Glyceraldehyde 3-phosphate + NADP+ + H2O <=> 3-Phospho-D-glycerate + NADPH + H+ (R01058, EC 1.2.1.9). Catalysed by glyceraldehyde-3-phosphate dehydrogenase (NADP+): CLM_1411.
- Pyruvate <=> Phosphoenolpyruvate. ATP + Pyruvate + Orthophosphate <=> AMP + Phosphoenolpyruvate + Diphosphate (R00206, EC 2.7.9.1). Catalysed by pyruvate, orthophosphate dikinase: ppdK (CLM_3336).
- Acetaldehyde <=> Acetate. Acetaldehyde + NAD+ + H2O <=> Acetate + NADH + H+ (R00710, EC 1.2.1.3). Catalysed by aldehyde dehydrogenase (NAD+): CLM_1257.
- (S)-Lactate <=> Pyruvate. (S)-Lactate + NAD+ <=> Pyruvate + NADH + H+ (R00703, EC 1.1.1.27). Catalysed by L-lactate dehydrogenase: ldh (CLM_1754).
- Ethanol <=> Acetaldehyde. Ethanol + NAD+ <=> Acetaldehyde + NADH + H+ (R00754, EC 1.1.1.1). Catalysed by acetaldehyde dehydrogenase / alcohol dehydrogenase: adhE (CLM_0413).
- D-Glucose 1-phosphate <=> alpha-D-Glucose 6-phosphate (R00959, EC 5.4.2.2). Catalysed by phosphoglucomutase: CLM_3521, CLM_4124.
- D-Glucose => alpha-D-Glucose 6-phosphate. Protein N(pi)-phospho-L-histidine + D-Glucose <=> Protein histidine + alpha-D-Glucose 6-phosphate (R02738, EC 2.7.1.199). Catalysed by sugar PTS system EIIA component: CLM_0337, ptbA (CLM_3201), CLM_0348, CLM_0330; maltose/glucose PTS system EIICB component: CLM_0327, CLM_0346; glucose PTS system EIICBA or EIICB component: ptsG (CLM_1502), CLM_3120.
- Salicin => Salicin 6-phosphate. Protein N(pi)-phospho-L-histidine + Salicin <=> Protein histidine + Salicin 6-phosphate (R04394, EC 2.7.1.-). Catalysed by sugar PTS system EIIA component: CLM_0337, ptbA, CLM_0348, CLM_0330.
- Salicin 6-phosphate => beta-D-Glucose 6-phosphate. Salicin 6-phosphate + H2O <=> Salicyl alcohol + beta-D-Glucose 6-phosphate (R05134, EC 3.2.1.86). Catalysed by 6-phospho-beta-glucosidase: CLM_3808; 6-phospho-beta-glucosidase: CLM_1021, CLM_1355.
- Arbutin => Arbutin 6-phosphate. Protein N(pi)-phospho-L-histidine + Arbutin <=> Protein histidine + Arbutin 6-phosphate (R05132, EC 2.7.1.-). Catalysed by sugar PTS system EIIA component: CLM_0337, ptbA, CLM_0348, CLM_0330.
- Arbutin 6-phosphate => beta-D-Glucose 6-phosphate. Arbutin 6-phosphate + H2O <=> Hydroquinone + beta-D-Glucose 6-phosphate (R05133, EC 3.2.1.86). Catalysed by 6-phospho-beta-glucosidase: CLM_3808; 6-phospho-beta-glucosidase: CLM_1021, CLM_1355.

The pathway described above: Glycolysis / Gluconeogenesis - Clostridium botulinum A2
KEGG pathway cby00010
Class: Metabolism > Carbohydrate metabolism

Modules complete in this genome:
- Glycolysis, core module involving three-carbon compounds (M00002)
- Glycolysis (Embden-Meyerhof pathway), glucose => pyruvate (M00001)
- Pyruvate oxidation, pyruvate => acetyl-CoA (M00307)
